Transport, Outer Membrane Porin in an organism or community that the file does not name (part 2 of 2)
Subsystem of P3_E8 (Mvgnu/glyclact), a genome-scale metabolic model of an organism or community that the file does not name. It holds 282 reactions and 10 genes.
The model file names no subsystems; reactions are grouped by the subsystem or pathway that their identifiers have in BiGG, VMH, KEGG or MetaCyc, so a group may be only a fragment of its pathway.

- D-Glyceraldehyde [extracellular space] ⇌ D-Glyceraldehyde [periplasm]. Glyceraldehyde transport via diffusion (extracellular to periplasm), encoded by PINHENFL_00873 or PINHENFL_01957 or PINHENFL_02591.
- Glycine betaine [extracellular space] ⇌ Glycine betaine [periplasm]. Glycine betaine transport via diffusion (extracellular to periplasm), encoded by PINHENFL_00873 or PINHENFL_01957 or PINHENFL_02591.
- Glycerol 2-phosphate [extracellular space] ⇌ Glycerol 2-phosphate [periplasm]. Glycerol-2-phosphate transport via diffusion (extracellular to periplasm), encoded by PINHENFL_00873 or PINHENFL_01957 or PINHENFL_02591.
- Glycerol 3-phosphate [extracellular space] ⇌ Glycerol 3-phosphate [periplasm]. Glycerol-3-phosphate transport via diffusion (extracellular to periplasm), encoded by PINHENFL_00873 or PINHENFL_01957 or PINHENFL_02591.
- (R)-Glycerate [extracellular space] ⇌ (R)-Glycerate [periplasm]. D-glycerate transport via diffusion (extracellular to periplasm), encoded by PINHENFL_00873 or PINHENFL_01957 or PINHENFL_02591.
- Glycolate [extracellular space] ⇌ Glycolate [periplasm]. Glycolate transport via diffusion (extracellular to periplasm), encoded by PINHENFL_00873 or PINHENFL_01957 or PINHENFL_02591.
- Glycerol [extracellular space] ⇌ Glycerol [periplasm]. Glycerol transport via diffusion (extracellular to periplasm), encoded by PINHENFL_00437 or PINHENFL_00873 or PINHENFL_01849 or PINHENFL_01957 or PINHENFL_02254 or PINHENFL_02591.
- Glycine [extracellular space] ⇌ Glycine [periplasm]. Glycine transport via diffusion (extracellular to periplasm), encoded by PINHENFL_00873 or PINHENFL_01957 or PINHENFL_02591.
- GMP [extracellular space] ⇌ GMP [periplasm]. GMP transport via diffusion (extracellular to periplasm), encoded by PINHENFL_00873 or PINHENFL_01957 or PINHENFL_02591.
- Guanosine [extracellular space] ⇌ Guanosine [periplasm]. Guanosine transport via diffusion (extracellular to periplasm), encoded by PINHENFL_00873 or PINHENFL_01957 or PINHENFL_02591.
- Reduced glutathione [extracellular space] ⇌ Reduced glutathione [periplasm]. Glutathione transport via diffusion (extracellular to periplasm), encoded by PINHENFL_00873 or PINHENFL_01957 or PINHENFL_02591.
- GTP [extracellular space] ⇌ GTP [periplasm]. GTP transport via diffusion (extracellular to periplasm), encoded by PINHENFL_00873 or PINHENFL_01957 or PINHENFL_02591.
- Hydrogen peroxide [extracellular space] ⇌ Hydrogen peroxide [periplasm]. Hydrogen peroxide transport via diffusion (external), encoded by PINHENFL_00873 or PINHENFL_01957 or PINHENFL_02591 (can also be spontaneous).
- H2O [extracellular space] ⇌ H2O [periplasm]. H2O transport via diffusion (extracellular to periplasm), encoded by PINHENFL_00437 or PINHENFL_00873 or PINHENFL_00898 or PINHENFL_01957 or PINHENFL_02254 or PINHENFL_02591 (can also be spontaneous).
- Hydrogen sulfide [extracellular space] ⇌ Hydrogen sulfide [periplasm]. H2s transport via diffusion (extracellular to periplasm), encoded by PINHENFL_00873 or PINHENFL_01957 or PINHENFL_02591.
- Hydrogen [extracellular space] ⇌ Hydrogen [periplasm]. Hydrogen transport via diffusion (extracellular to periplasm), encoded by PINHENFL_00437 or PINHENFL_00873 or PINHENFL_01957 or PINHENFL_02254 or PINHENFL_02591.
- 3-hydroxycinnamic acid [extracellular space] ⇌ 3-hydroxycinnamic acid [periplasm]. 3-hydroxycinnamic acid transport via diffusion (extracellular to periplasm), encoded by PINHENFL_00873 or PINHENFL_01957 or PINHENFL_02591.
- Mercury charged 2 [extracellular space] ⇌ Mercury charged 2 [periplasm]. Mercury (Hg+2) transport via diffusion (extracellular to periplasm), encoded by PINHENFL_00873 or PINHENFL_01957 or PINHENFL_02591.
- L-Histidine [extracellular space] ⇌ L-Histidine [periplasm]. L-histidine transport via diffusion (extracellular to periplasm), encoded by PINHENFL_00873 or PINHENFL_01957 or PINHENFL_02591.
- L-Homoserine [extracellular space] ⇌ L-Homoserine [periplasm]. L-homoserine transport via diffusion (extracellular to periplasm), encoded by PINHENFL_00873 or PINHENFL_01957 or PINHENFL_02591.
- 3-(3-hydroxy-phenyl)propionate [extracellular space] ⇌ 3-(3-hydroxy-phenyl)propionate [periplasm]. 3-(3-hydroxyphenyl)propionate transport via diffusion (extracellular to periplasm), encoded by PINHENFL_00873 or PINHENFL_01957 or PINHENFL_02591.
- Hexanoate (n-C6:0) [extracellular space] ⇌ Hexanoate (n-C6:0) [periplasm]. Hexanoate transport via diffusion (extracellular to periplasm), encoded by PINHENFL_00118 or PINHENFL_00873 or PINHENFL_01957 or PINHENFL_02591.
- Hypoxanthine [extracellular space] ⇌ Hypoxanthine [periplasm]. Hypoxanthine transport via diffusion (extracellular to periplasm), encoded by PINHENFL_00437 or PINHENFL_00873 or PINHENFL_01957 or PINHENFL_02254 or PINHENFL_02591.
- H+ [extracellular space] ⇌ H+ [periplasm]. Proton transport via diffusion (extracellular to periplasm), encoded by PINHENFL_00437 or PINHENFL_00873 or PINHENFL_01957 or PINHENFL_02254 or PINHENFL_02591.
- Isocitrate [extracellular space] ⇌ Isocitrate [periplasm]. Citrate transport via diffusion extracellular to periplasm, encoded by PINHENFL_00873 or PINHENFL_01957 or PINHENFL_02591.
- L-Idonate [extracellular space] ⇌ L-Idonate [periplasm]. L-idonate transport via diffusion (extracellular to periplasm), encoded by PINHENFL_00873 or PINHENFL_01957 or PINHENFL_02591.
- L-Isoleucine [extracellular space] ⇌ L-Isoleucine [periplasm]. L-isoleucine transport via diffusion (extracellular to periplasm), encoded by PINHENFL_00437 or PINHENFL_00873 or PINHENFL_01957 or PINHENFL_02254 or PINHENFL_02591.
- IMP [extracellular space] ⇌ IMP [periplasm]. IMP transport via diffusion (extracellular to periplasm), encoded by PINHENFL_00873 or PINHENFL_01957 or PINHENFL_02591.
- Indole [extracellular space] ⇌ Indole [periplasm]. Indole transport via diffusion (extracellular to periplasm), encoded by PINHENFL_00873 or PINHENFL_01957 or PINHENFL_02591.
- Myo-Inositol [extracellular space] ⇌ Myo-Inositol [periplasm]. Inositol transport via diffusion (extracellular to periplasm), encoded by PINHENFL_00873 or PINHENFL_01957 or PINHENFL_02591.
- Isethionic acid [extracellular space] ⇌ Isethionic acid [periplasm]. Isethionate transport via diffusion (extracellular to periplasm), encoded by PINHENFL_00437 or PINHENFL_00873 or PINHENFL_01957 or PINHENFL_02254 or PINHENFL_02591.
- Potassium [extracellular space] ⇌ Potassium [periplasm]. Potassium transport via diffusion (extracellular to periplasm), encoded by PINHENFL_00437 or PINHENFL_00873 or PINHENFL_01957 or PINHENFL_02254 or PINHENFL_02591.
- L-alanine-D-glutamate [extracellular space] ⇌ L-alanine-D-glutamate [periplasm]. L-alanyl-D-glutamate transport via diffusion (extracellular to periplasm), encoded by PINHENFL_01957 or PINHENFL_02591.
- L-alanine-L-glutamate [extracellular space] ⇌ L-alanine-L-glutamate [periplasm]. L-alanyl-L-glutamate transport via diffusion (extracellular to periplasm), encoded by PINHENFL_01957 or PINHENFL_02591.
- Lactose [extracellular space] ⇌ Lactose [periplasm]. Lactose transport via diffusion (extracellular to periplasm), encoded by PINHENFL_00873 or PINHENFL_01957 or PINHENFL_02591.
- L-Leucine [extracellular space] ⇌ L-Leucine [periplasm]. L-leucine transport via diffusion (extracellular to periplasm), encoded by PINHENFL_00437 or PINHENFL_00873 or PINHENFL_01957 or PINHENFL_02254 or PINHENFL_02591.
- Lipoate [extracellular space] ⇌ Lipoate [periplasm]. Lipoate transport via diffusion (extracellular to periplasm), encoded by PINHENFL_01957 or PINHENFL_02591.
- L-Lysine [extracellular space] ⇌ L-Lysine [periplasm]. L-lysine transport via diffusion (extracellular to periplasm), encoded by PINHENFL_00437 or PINHENFL_00873 or PINHENFL_01957 or PINHENFL_02254 or PINHENFL_02591.
- L-Lyxose [extracellular space] ⇌ L-Lyxose [periplasm]. L-Lyxose transport via diffusion (extracellular to periplasm), encoded by PINHENFL_00873 or PINHENFL_01957 or PINHENFL_02591.
- L-Lactate [extracellular space] ⇌ L-Lactate [periplasm]. L-lactate transport via diffusion (extracellular to periplasm), encoded by PINHENFL_00873 or PINHENFL_01957 or PINHENFL_02591.
- D-Malate [extracellular space] ⇌ D-Malate [periplasm]. D-Malate transport via diffusion (extracellular to periplasm), encoded by PINHENFL_00873 or PINHENFL_01957 or PINHENFL_02591.
- L-Malate [extracellular space] ⇌ L-Malate [periplasm]. Malate transport via diffusion (extracellular to periplasm), encoded by PINHENFL_00873 or PINHENFL_01957 or PINHENFL_02591.
- D-Mannose 6-phosphate [extracellular space] ⇌ D-Mannose 6-phosphate [periplasm]. Mannose 6-phosphate transport via diffusion (extracellular to periplasm), encoded by PINHENFL_00873 or PINHENFL_01957 or PINHENFL_02591.
- 2(alpha-D-Mannosyl)-D-glycerate [extracellular space] ⇌ 2(alpha-D-Mannosyl)-D-glycerate [periplasm]. 2-O-alpha-mannosyl-D-glycerate transport via diffusion (extracellular to periplasm), encoded by PINHENFL_00873 or PINHENFL_01957 or PINHENFL_02591.
- D-Mannose [extracellular space] ⇌ D-Mannose [periplasm]. D-mannose transport via diffusion (extracellular to periplasm), encoded by PINHENFL_00873 or PINHENFL_01957 or PINHENFL_02591.
- Melibiose [extracellular space] ⇌ Melibiose [periplasm]. Melibiose transport via diffusion (extracellular to periplasm), encoded by PINHENFL_00873 or PINHENFL_01957 or PINHENFL_02591.
- Methanol [extracellular space] ⇌ Methanol [periplasm]. Methanol transport via diffusion (extracellular to periplasm), encoded by PINHENFL_00437 or PINHENFL_01957 or PINHENFL_02254 or PINHENFL_02591 (can also be spontaneous).
- D-Methionine [extracellular space] ⇌ D-Methionine [periplasm]. D-methionine transport via diffusion (extracellular to periplasm), encoded by PINHENFL_00873 or PINHENFL_01957 or PINHENFL_02591.
- L-Methionine Sulfoxide [extracellular space] ⇌ L-Methionine Sulfoxide [periplasm]. L-methionine S-oxide diffusion (extracellular), encoded by PINHENFL_00873 or PINHENFL_01957 or PINHENFL_02591.
- L-methionine-R-sulfoxide [extracellular space] ⇌ L-methionine-R-sulfoxide [periplasm]. L-methionine R-oxide diffusion (extracellular), encoded by PINHENFL_00873 or PINHENFL_01957 or PINHENFL_02591.
- L-Methionine [extracellular space] ⇌ L-Methionine [periplasm]. L-methionine transport via diffusion (extracellular to periplasm), encoded by PINHENFL_00873 or PINHENFL_01957 or PINHENFL_02591.
- Magnesium [extracellular space] ⇌ Magnesium [periplasm]. Magnesium (Mg+2) transport via diffusion (extracellular to periplasm), encoded by PINHENFL_00437 or PINHENFL_00717 or PINHENFL_00873 or PINHENFL_01957 or PINHENFL_02254 or PINHENFL_02591.
- S-Methyl-L-methionine [extracellular space] ⇌ S-Methyl-L-methionine [periplasm]. S-methyl-L-methionine transport via diffusion (extracellular to periplasm), encoded by PINHENFL_00873 or PINHENFL_01957 or PINHENFL_02591.
- D-Mannitol [extracellular space] ⇌ D-Mannitol [periplasm]. Mannitol transport via diffusion (extracellular to periplasm), encoded by PINHENFL_00873 or PINHENFL_01957 or PINHENFL_02591.
- Manganese [extracellular space] ⇌ Manganese [periplasm]. Manganese (Mn+2) transport via diffusion (extracellular to periplasm), encoded by PINHENFL_00437 or PINHENFL_00873 or PINHENFL_01957 or PINHENFL_02254 or PINHENFL_02591.
- Molybdate [extracellular space] ⇌ Molybdate [periplasm]. Molybdate transport via diffusion (extracellular to periplasm), encoded by PINHENFL_00437 or PINHENFL_00873 or PINHENFL_01957 or PINHENFL_02254 or PINHENFL_02591.
- Methanesulfonate [extracellular space] ⇌ Methanesulfonate [periplasm]. Methanesulfonate transport via diffusion (extracellular to periplasm), encoded by PINHENFL_00437 or PINHENFL_00873 or PINHENFL_01957 or PINHENFL_02254 or PINHENFL_02591.
- Nitrous oxide [extracellular space] ⇌ Nitrous oxide [periplasm]. Nitrious oxide transport via diffusion (extracellular to periplasm), encoded by PINHENFL_00873 or PINHENFL_01957 or PINHENFL_02591.
- Nicotinate [extracellular space] ⇌ Nicotinate [periplasm]. Nicotinic acid transport via diffusion (extracellular to periplasm), encoded by PINHENFL_00873 or PINHENFL_01957 or PINHENFL_02591.
- Sodium [extracellular space] ⇌ Sodium [periplasm]. Sodium transport via diffusion (extracellular to periplasm), encoded by PINHENFL_00437 or PINHENFL_00873 or PINHENFL_01957 or PINHENFL_02254 or PINHENFL_02591.
- Ammonium [extracellular space] ⇌ Ammonium [periplasm]. Ammonia transport via diffusion (extracellular to periplasm), encoded by PINHENFL_00437 or PINHENFL_00873 or PINHENFL_01957 or PINHENFL_02254 or PINHENFL_02591 (can also be spontaneous).
- Nickel [extracellular space] ⇌ Nickel [periplasm]. Nickel transport via diffusion (extracellular to periplasm), encoded by PINHENFL_00437 or PINHENFL_00873 or PINHENFL_01957 or PINHENFL_02254 or PINHENFL_02591.
- NMN [extracellular space] ⇌ NMN [periplasm]. NMN transport via diffusion (extracellular to periplasm), encoded by PINHENFL_00873 or PINHENFL_01957 or PINHENFL_02591.
- Nitrite [extracellular space] ⇌ Nitrite [periplasm]. Nitrite transport via diffusion (extracellular to periplasm), encoded by PINHENFL_00437 or PINHENFL_00873 or PINHENFL_01957 or PINHENFL_02254 or PINHENFL_02591.
- Nitrate [extracellular space] ⇌ Nitrate [periplasm]. Nitrate transport via diffusion (extracellular to periplasm), encoded by PINHENFL_00437 or PINHENFL_00873 or PINHENFL_01957 or PINHENFL_02254 or PINHENFL_02591.
- Nitric oxide [extracellular space] ⇌ Nitric oxide [periplasm]. Nitric oxide transport via diffusion (extracellular to periplasm), encoded by PINHENFL_00873 or PINHENFL_01957 or PINHENFL_02591.
- Superoxide anion [extracellular space] ⇌ Superoxide anion [periplasm]. Superoxide anion transport via diffusion (extracellular to periplasm), encoded by PINHENFL_00873 or PINHENFL_01957 or PINHENFL_02591.
- O2 [extracellular space] ⇌ O2 [periplasm]. Oxygen transport via diffusion (extracellular to periplasm), encoded by PINHENFL_00873 or PINHENFL_01957 or PINHENFL_02591 (can also be spontaneous).
- Oxaloacetate [extracellular space] ⇌ Oxaloacetate [periplasm]. Oxaloacetate transport via diffusion extracellular to periplasm (EC 5.3.2.2), encoded by PINHENFL_00873 or PINHENFL_01957 or PINHENFL_02591.
- Octanoate (n-C8:0) [extracellular space] ⇌ Octanoate (n-C8:0) [periplasm]. Octanoate transport via diffusion (extracellular to periplasm), encoded by PINHENFL_00118 or PINHENFL_00873 or PINHENFL_01957 or PINHENFL_02591.
- Ornithine [extracellular space] ⇌ Ornithine [periplasm]. Ornithine transport via diffusion (extracellular to periplasm), encoded by PINHENFL_00873 or PINHENFL_01957 or PINHENFL_02591.
- Orotate [extracellular space] ⇌ Orotate [periplasm]. Orotate transport via diffusion (extracellular to periplasm), encoded by PINHENFL_00873 or PINHENFL_01957 or PINHENFL_02591.
- Phenylacetaldehyde [extracellular space] ⇌ Phenylacetaldehyde [periplasm]. Phenethylacetaldehyde transport via diffusion (extracellular to periplasm), encoded by PINHENFL_00873 or PINHENFL_01957 or PINHENFL_02591.
- Phenethylamine [extracellular space] ⇌ Phenethylamine [periplasm]. Phenethylamine transport via diffusion (extracellular to periplasm), encoded by PINHENFL_00873 or PINHENFL_01957 or PINHENFL_02591.
- Phosphoenolpyruvate [extracellular space] ⇌ Phosphoenolpyruvate [periplasm]. Phosphoenolpyruvate transport via diffusion extracellular to periplasm, encoded by PINHENFL_00873 or PINHENFL_01957 or PINHENFL_02591.
- L-Phenylalanine [extracellular space] ⇌ L-Phenylalanine [periplasm]. L-phenylalanine transport via diffusion (extracellular to periplasm), encoded by PINHENFL_00873 or PINHENFL_01957 or PINHENFL_02591.
- Phosphate [extracellular space] ⇌ Phosphate [periplasm]. Phosphate transport via diffusion (extracellular to periplasm), encoded by PINHENFL_00437 or PINHENFL_00873 or PINHENFL_01957 or PINHENFL_02254 or PINHENFL_02591.
- (R)-Pantothenate [extracellular space] ⇌ (R)-Pantothenate [periplasm]. Pantothenate transport via diffusion (extracellular to periplasm), encoded by PINHENFL_00873 or PINHENFL_01957 or PINHENFL_02591.
- Propionate (n-C3:0) [extracellular space] ⇌ Propionate (n-C3:0) [periplasm]. Propionate transport via diffusion, encoded by PINHENFL_00437 or PINHENFL_00873 or PINHENFL_01957 or PINHENFL_02254 or PINHENFL_02591.
- Phenylpropanoate [extracellular space] ⇌ Phenylpropanoate [periplasm]. 3-phenylpropionate transport via diffusion (extracellular to periplasm), encoded by PINHENFL_00873 or PINHENFL_01957 or PINHENFL_02591.
- Phosphonate [extracellular space] ⇌ Phosphonate [periplasm]. Phosphonate transport via diffusion (extracellular to periplasm), encoded by PINHENFL_00873 or PINHENFL_01957 or PINHENFL_02591.
- L-Prolinylglycine [extracellular space] ⇌ L-Prolinylglycine [periplasm]. L-Prolinylglycine transport via diffusion (extracellular to periplasm), encoded by PINHENFL_00873 or PINHENFL_01957 or PINHENFL_02591.
- L-Proline [extracellular space] ⇌ L-Proline [periplasm]. L-proline transport via diffusion (extracellular to periplasm), encoded by PINHENFL_00873 or PINHENFL_01957 or PINHENFL_02591.
- O-Phospho-L-serine [extracellular space] ⇌ O-Phospho-L-serine [periplasm]. Phospho-L-serine transport via diffusion (extracellular to periplasm), encoded by PINHENFL_00873 or PINHENFL_01957 or PINHENFL_02591.
- Pseudouridine [extracellular space] ⇌ Pseudouridine [periplasm]. Pseudouridine transport via diffusion (extracellular to periplasm), encoded by PINHENFL_01957 or PINHENFL_02591.
- Putrescine [extracellular space] ⇌ Putrescine [periplasm]. Putrescine transport via diffusion (extracellular to periplasm), encoded by PINHENFL_00873 or PINHENFL_01957 or PINHENFL_02591.
- Pyridoxamine [extracellular space] ⇌ Pyridoxamine [periplasm]. Pyridoxamine transport via diffusion (extracellular), encoded by PINHENFL_01957 or PINHENFL_02591.
- Pyridoxine [extracellular space] ⇌ Pyridoxine [periplasm]. Pyridoxine transport via diffusion (extracellular), encoded by PINHENFL_01957 or PINHENFL_02591.
- Pyridoxal [extracellular space] ⇌ Pyridoxal [periplasm]. Pyridoxal transport via diffusion (extracellular), encoded by PINHENFL_01957 or PINHENFL_02591.
- Pyruvate [extracellular space] ⇌ Pyruvate [periplasm]. Pyruvate transport via diffusion (extracellular to periplasm), encoded by PINHENFL_00437 or PINHENFL_00873 or PINHENFL_01957 or PINHENFL_02254 or PINHENFL_02591.
- Quinate [extracellular space] ⇌ Quinate [periplasm]. Quinate transport via diffusion (extracellular to periplasm), encoded by PINHENFL_01957 or PINHENFL_02591.
- Alpha-D-Ribose 5-phosphate [extracellular space] ⇌ Alpha-D-Ribose 5-phosphate [periplasm]. Ribose 5-phosphate transport via diffusion (extracellular to periplasm), encoded by PINHENFL_00873 or PINHENFL_01957 or PINHENFL_02591.
- Raffinose [extracellular space] ⇌ Raffinose [periplasm]. Raffinose transport transport via diffusion extracellular to periplasm, encoded by PINHENFL_01957 or PINHENFL_02591.
- D-Ribose [extracellular space] ⇌ D-Ribose [periplasm]. Ribose transport via diffusion (extracellular to periplasm), encoded by PINHENFL_00873 or PINHENFL_01957 or PINHENFL_02591.
- L-Rhamnose [extracellular space] ⇌ L-Rhamnose [periplasm]. L-rhamnose transport via diffusion (extracellular to periplasm), encoded by PINHENFL_00873 or PINHENFL_01957 or PINHENFL_02591.
- Salmochelin-SX [extracellular space] ⇌ Salmochelin-SX [periplasm]. Salmochelin SX via diffusion extracellular to periplasm, encoded by PINHENFL_00873 or PINHENFL_01957 or PINHENFL_02591.
- D-Sorbitol [extracellular space] ⇌ D-Sorbitol [periplasm]. D-sorbitol transport via diffusion (extracellular to periplasm), encoded by PINHENFL_00873 or PINHENFL_01957 or PINHENFL_02591.
- Selenate [extracellular space] ⇌ Selenate [periplasm]. Selenate transport via diffusion (extracellular to periplasm), encoded by PINHENFL_01957 or PINHENFL_02591.
- L-Serine [extracellular space] ⇌ L-Serine [periplasm]. L-serine transport via diffusion (extracellular to periplasm), encoded by PINHENFL_00873 or PINHENFL_01957 or PINHENFL_02591.
- Shikimate [extracellular space] ⇌ Shikimate [periplasm]. Shikimate transport via diffusion (extracellular to periplasm), encoded by PINHENFL_00873 or PINHENFL_01957 or PINHENFL_02591.
- Selenite [extracellular space] ⇌ Selenite [periplasm]. Selenite transport via diffusion (extracellular to periplasm), encoded by PINHENFL_01957 or PINHENFL_02591.
- Sulfite [extracellular space] ⇌ Sulfite [periplasm]. Sulfite transport via diffusion (extracellular to periplasm), encoded by PINHENFL_00437 or PINHENFL_00873 or PINHENFL_01957 or PINHENFL_02254 or PINHENFL_02591.
- Sulfate [extracellular space] ⇌ Sulfate [periplasm]. Sulfate transport via diffusion (extracellular to periplasm), encoded by PINHENFL_00437 or PINHENFL_00873 or PINHENFL_01957 or PINHENFL_02254 or PINHENFL_02591.
- Spermidine [extracellular space] ⇌ Spermidine [periplasm]. Spermidine transport via diffusion (extracellular to periplasm), encoded by PINHENFL_00873 or PINHENFL_01957 or PINHENFL_02591.
- Succinate [extracellular space] ⇌ Succinate [periplasm]. Succinate transport via diffusion (extracellular to periplasm), encoded by PINHENFL_00873 or PINHENFL_01957 or PINHENFL_02591.
- Sucrose [extracellular space] ⇌ Sucrose [periplasm]. Sucrose transport transport via diffusion (extracellular to periplasm), encoded by PINHENFL_00873 or PINHENFL_01957 or PINHENFL_02591.
- Sulfoacetate [extracellular space] ⇌ Sulfoacetate [periplasm]. Sulfoaceate transport via diffusion (extracellular to periplasm), encoded by PINHENFL_00437 or PINHENFL_00873 or PINHENFL_01957 or PINHENFL_02254 or PINHENFL_02591.
- D-Tagatose [extracellular space] ⇌ D-Tagatose [periplasm]. D Tagatose transport via diffusion extracellular to periplasm, encoded by PINHENFL_00873 or PINHENFL_01957 or PINHENFL_02591.
- D-tartrate [extracellular space] ⇌ D-tartrate [periplasm]. D-tartrate transport via diffusion (extracellular to periplasm), encoded by PINHENFL_00873 or PINHENFL_01957 or PINHENFL_02591.
- L-tartrate [extracellular space] ⇌ L-tartrate [periplasm]. Tartrate transport via diffusion (extracellular to periplasm), encoded by PINHENFL_00873 or PINHENFL_01957 or PINHENFL_02591.
- Taurine [extracellular space] ⇌ Taurine [periplasm]. Taurine transport via diffusion (extracellular to periplasm), encoded by PINHENFL_00437 or PINHENFL_00873 or PINHENFL_01957 or PINHENFL_02254 or PINHENFL_02591.
- Thiocyanate [extracellular space] ⇌ Thiocyanate [periplasm]. Thiocyanate transport via diffusion (extracellular to periplasm), encoded by PINHENFL_00873 or PINHENFL_01957 or PINHENFL_02591.
- Tetrathionate [extracellular space] ⇌ Tetrathionate [periplasm]. Tetrathionate transport via diffusion extracellular to periplasm, encoded by PINHENFL_00873 or PINHENFL_01957 or PINHENFL_02591.
- Thymidine [extracellular space] ⇌ Thymidine [periplasm]. Thymidine transport via diffusion (extracellular to periplasm), encoded by PINHENFL_00873 or PINHENFL_01957 or PINHENFL_02591.
- Thiamin [extracellular space] ⇌ Thiamin [periplasm]. Thiamine transport via diffusion (extracellular to periplasm), encoded by PINHENFL_00873 or PINHENFL_01957 or PINHENFL_02591.
- L-Threonine O-3-phosphate [extracellular space] ⇌ L-Threonine O-3-phosphate [periplasm]. Phospho-L-threonine transport via diffusion (extracellular to periplasm), encoded by PINHENFL_00873 or PINHENFL_01957 or PINHENFL_02591.
- L-Threonine [extracellular space] ⇌ L-Threonine [periplasm]. L-threonine transport via diffusion (extracellular to periplasm), encoded by PINHENFL_00873 or PINHENFL_01957 or PINHENFL_02591.
- Thymine [extracellular space] ⇌ Thymine [periplasm]. Thymine transport via diffusion (extracellular to periplasm), encoded by PINHENFL_00873 or PINHENFL_01957 or PINHENFL_02591.
- Trimethylamine N-oxide [extracellular space] ⇌ Trimethylamine N-oxide [periplasm]. Trimethylamine N-oxide transport via diffusion (extracellular to periplasm), encoded by PINHENFL_00873 or PINHENFL_01957 or PINHENFL_02591.
- Trimethylamine [extracellular space] ⇌ Trimethylamine [periplasm]. Trimethylamine transport via diffusion (extracellular to periplasm), encoded by PINHENFL_00873 or PINHENFL_01957 or PINHENFL_02591.
- Trehalose [extracellular space] ⇌ Trehalose [periplasm]. Trehalose transport via diffusion (extracellular to periplasm), encoded by PINHENFL_00873 or PINHENFL_01957 or PINHENFL_02591.
- L-Tryptophan [extracellular space] ⇌ L-Tryptophan [periplasm]. L-tryptophan transport via diffusion (extracellular to periplasm), encoded by PINHENFL_00873 or PINHENFL_01957 or PINHENFL_02591.
- Thiosulfate [extracellular space] ⇌ Thiosulfate [periplasm]. Thiosulfate transport via diffusion (extracellular to periplasm), encoded by PINHENFL_00437 or PINHENFL_00873 or PINHENFL_01957 or PINHENFL_02254 or PINHENFL_02591.
- Tetracycline [extracellular space] ⇌ Tetracycline [periplasm]. Tetracycline transport via diffusion (extracellular to periplasm), encoded by PINHENFL_01957 or PINHENFL_02591.
- Tyramine [extracellular space] ⇌ Tyramine [periplasm]. Tyramine transport via diffusion (extracellular to periplasm), encoded by PINHENFL_00873 or PINHENFL_01957 or PINHENFL_02591.
- Phosphotyrosine [extracellular space] ⇌ Phosphotyrosine [periplasm]. Phopho-L-tyrosine transport via diffusion (extracellular to periplasm), encoded by PINHENFL_00873 or PINHENFL_01957 or PINHENFL_02591.
- L-Tyrosine [extracellular space] ⇌ L-Tyrosine [periplasm]. L-tyrosine transport via diffusion (extracellular to periplasm), encoded by PINHENFL_00873 or PINHENFL_01957 or PINHENFL_02591.
- UDP-N-acetyl-D-glucosamine [extracellular space] ⇌ UDP-N-acetyl-D-glucosamine [periplasm]. UDP-N-acetyl-D-glucosamine transport via diffusion (extracellular to periplasm), encoded by PINHENFL_00873 or PINHENFL_01957 or PINHENFL_02591.
- UDP-N-acetyl-D-galactosamine [extracellular space] ⇌ UDP-N-acetyl-D-galactosamine [periplasm]. UDP-N-acetyl-D-galactosamine transport via diffusion (extracellular to periplasm), encoded by PINHENFL_00873 or PINHENFL_01957 or PINHENFL_02591.
- UDPgalactose [extracellular space] ⇌ UDPgalactose [periplasm]. UDPgalactose transport via diffusion (extracellular to periplasm), encoded by PINHENFL_00873 or PINHENFL_01957 or PINHENFL_02591.
- UDP-D-glucuronate [extracellular space] ⇌ UDP-D-glucuronate [periplasm]. UDP-D-glucuronate transport via diffusion (extracellular to periplasm), encoded by PINHENFL_00873 or PINHENFL_01957 or PINHENFL_02591.
- UDPglucose [extracellular space] ⇌ UDPglucose [periplasm]. UDPglucose transport via diffusion (extracellular to periplasm), encoded by PINHENFL_00873 or PINHENFL_01957 or PINHENFL_02591.
- UMP [extracellular space] ⇌ UMP [periplasm]. UMP transport via diffusion (extracellular to periplasm), encoded by PINHENFL_00873 or PINHENFL_01957 or PINHENFL_02591.
- Urate [extracellular space] ⇌ Urate [periplasm]. Uric acid transport, encoded by PINHENFL_01957 or PINHENFL_02591.
- Uracil [extracellular space] ⇌ Uracil [periplasm]. Uracil transport via diffusion (extracellular to periplasm), encoded by PINHENFL_00873 or PINHENFL_01957 or PINHENFL_02591.
- Urea [extracellular space] ⇌ Urea [periplasm]. Urea transport via diffusion (extracellular to periplasm), encoded by PINHENFL_00873 or PINHENFL_01957 or PINHENFL_02591.
- L-Valine [extracellular space] ⇌ L-Valine [periplasm]. L-valine transport via diffusion (extracellular to periplasm), encoded by PINHENFL_00437 or PINHENFL_00873 or PINHENFL_01957 or PINHENFL_02254 or PINHENFL_02591.
- Xanthine [extracellular space] ⇌ Xanthine [periplasm]. Xanthine transport via diffusion (extracellular to periplasm), encoded by PINHENFL_00873 or PINHENFL_01957 or PINHENFL_02591.
- Xanthosine 5'-phosphate [extracellular space] ⇌ Xanthosine 5'-phosphate [periplasm]. XMP transport via diffusion (extracellular to periplasm), encoded by PINHENFL_00873 or PINHENFL_01957 or PINHENFL_02591.
- Xanthosine [extracellular space] ⇌ Xanthosine [periplasm]. Xanthosine transport via diffusion (extracellular to periplasm), encoded by PINHENFL_00873 or PINHENFL_01957 or PINHENFL_02591.
- L-Xylulose [extracellular space] ⇌ L-Xylulose [periplasm]. L-xylulose transport via diffusion (extracellular to periplasm), encoded by PINHENFL_00873 or PINHENFL_01957 or PINHENFL_02591.
- D-Xylose [extracellular space] ⇌ D-Xylose [periplasm]. D-xylose transport via diffusion (extracellular to periplasm), encoded by PINHENFL_00873 or PINHENFL_01957 or PINHENFL_02591.
- Zinc [extracellular space] ⇌ Zinc [periplasm]. Zinc (Zn+2) transport via diffusion (extracellular to periplasm), encoded by PINHENFL_00437 or PINHENFL_00873 or PINHENFL_01957 or PINHENFL_02254 or PINHENFL_02591.